Lysine degradation in Erysipelatoclostridium ramosum (metagenomic species pangenome msp_0153)
Subsystem of Gut microbiome atlas model msp_0153, a genome-scale metabolic model of Erysipelatoclostridium ramosum (metagenomic species pangenome msp_0153). It holds 3 reactions.
The model file names no subsystems; reactions are grouped by the subsystem or pathway that their identifiers have in BiGG, VMH, KEGG or MetaCyc, so a group may be only a fragment of its pathway.

1. L-Lysine carboxy-lyase, EC 4.1.1.18
   L-Lysine + H+ -> CO2 + Cadaverine  (cytosol)

2. 5,10-Methylenetetrahydrofolate:glycine hydroxymethyltransferase, EC 2.1.2.1, 4.1.2.-
   Glycine + 4-Trimethylammoniobutanal <-> 3-Hydroxy-N6,N6,N6-trimethyl-L-lysine  (cytosol)

3. D-Lysine:2-oxocarboxylate aminotransferase, EC 2.6.1.21
   D-Lysine + 2-Oxo acid <-> H+ + 2-Oxo-6-aminocaproate + D-Amino acid  (cytosol)